One subsystem of blankName (saracardoso/Metabolic_Models), a genome-scale metabolic model of Homo sapiens: 4034 reactions and 586 genes (part 4 of 20).

- prostaglandin H2 [cytosol] → prostaglandin H2 [extracellular]. MAR06273, encoded by SLC22A10. PMID 12883891, 12856180, 11023036, 1554704, 18021224, 4553030, 793184, 8725559, 8781017, 12739169. Closed in the default model.
- glutathionyl-leukotriene C4 [cytosol] + HCO3- [cytosol] + prostaglandin H2 [extracellular] → glutathionyl-leukotriene C4 [extracellular] + HCO3- [extracellular] + prostaglandin H2 [cytosol]. MAR06208, encoded by SLCO1B1. PMID 14579113, 11076396. Closed in the default model.
- prostaglandin H2 [cytosol] → prostaglandin H2 [endoplasmic reticulum]. MAR01311, no gene assigned. Closed in the default model.
- HCO3- [cytosol] + prostaglandin H2 [extracellular] + S-glutathionyl-2-4-dinitrobenzene [cytosol] → HCO3- [extracellular] + prostaglandin H2 [cytosol] + S-glutathionyl-2-4-dinitrobenzene [extracellular]. MAR06209, encoded by SLCO1B1. PMID 14579113, 11076396. Closed in the default model.
- HCO3- [cytosol] + prostaglandin H2 [extracellular] + S-glutathionyl-ethacrynic acid [cytosol] → HCO3- [extracellular] + prostaglandin H2 [cytosol] + S-glutathionyl-ethacrynic acid [extracellular]. MAR06210, encoded by SLCO1B1. PMID 14579113, 11076396. Closed in the default model.
- HCO3- [cytosol] + prostaglandin H2 [extracellular] → HCO3- [extracellular] + prostaglandin H2 [cytosol]. MAR08936, encoded by SLCO2A1. Closed in the default model.
- GSH [cytosol] + HCO3- [cytosol] + prostaglandin I2 [extracellular] → GSH [extracellular] + HCO3- [extracellular] + prostaglandin I2 [cytosol]. MAR06240, encoded by SLCO2A1. PMID 11076394, 11076396, 14579113. Closed in the default model.
- prostaglandin I2 [cytosol] → prostaglandin I2 [extracellular]. MAR06274, encoded by SLC22A10. PMID 12883891, 12856180, 11023036, 1554704, 18021224, 4553030, 793184, 8725559, 8781017, 12739169. Closed in the default model.
- glutathionyl-leukotriene C4 [cytosol] + HCO3- [cytosol] + prostaglandin I2 [extracellular] → glutathionyl-leukotriene C4 [extracellular] + HCO3- [extracellular] + prostaglandin I2 [cytosol]. MAR06211, encoded by SLCO1B1. PMID 14579113, 11076396. Closed in the default model.
- prostaglandin I2 [cytosol] → prostaglandin I2 [endoplasmic reticulum]. MAR01309, no gene assigned. Closed in the default model.
- prostaglandin I2 → 15-Keto-Prostaglandin F2A in the cytosol. Formation of Prostaglandin I2, no gene assigned. PMID 21962087. Closed in the default model.
- HCO3- [cytosol] + prostaglandin I2 [extracellular] + S-glutathionyl-2-4-dinitrobenzene [cytosol] → HCO3- [extracellular] + prostaglandin I2 [cytosol] + S-glutathionyl-2-4-dinitrobenzene [extracellular]. MAR06212, encoded by SLCO1B1. PMID 14579113, 11076396. Closed in the default model.
- HCO3- [cytosol] + prostaglandin I2 [extracellular] + S-glutathionyl-ethacrynic acid [cytosol] → HCO3- [extracellular] + prostaglandin I2 [cytosol] + S-glutathionyl-ethacrynic acid [extracellular]. MAR06213, encoded by SLCO1B1. PMID 14579113, 11076396. Closed in the default model.
- HCO3- [cytosol] + prostaglandin I2 [extracellular] → HCO3- [extracellular] + prostaglandin I2 [cytosol]. MAR08937, no gene assigned. Closed in the default model.
- GSH [cytosol] + Pi [mitochondria] → GSH [mitochondria] + Pi [cytosol]. MAR04940, encoded by SLC25A10. PMID 15845418, 16600197, 9639574. Closed in the default model.
- GSH [cytosol] → GSH [peroxisome]. MAR09014, no gene assigned.
- GSH [cytosol] ⇌ GSH [endoplasmic reticulum]. MAR01035, no gene assigned.
- GSH [cytosol] → GSH [extracellular]. Utilized Transport (EC 1.8.1.9), no gene assigned. PMID 15845416. Closed in the default model.
- GSH [cytosol] + HCO3- [cytosol] + 10-HETE [extracellular] → 10-HETE [cytosol] + GSH [extracellular] + HCO3- [extracellular]. Resistance-Nodulation-Cell Division (Rnd) Tcdb:2.A.60.1.2, encoded by SLCO2A1. PMID 11076394, 11076396, 14579113. Closed in the default model.
- 10-HETE [extracellular] ⇌ 10-HETE [cytosol]. Organic Anion Transporter 5 Utilized Transport, encoded by SLC22A10. PMID 11023036, 12739169, 12856180, 12883891, 1554704, 18021224, 4553030, 793184, 8725559, 8781017.
- 10-HETE [cytosol] + ATP [cytosol] + H2O [cytosol] → ADP [cytosol] + H+ [cytosol] + Pi [cytosol] + 10-HETE [extracellular]. Transport of W-Hydroxyl Arachidonic Acid, Active Transport, no gene assigned. PMID 24653705, 9831619, 5555776, 23104810. Closed in the default model.
- glutathionyl-leukotriene C4 [cytosol] + HCO3- [cytosol] + 10-HETE [extracellular] → 10-HETE [cytosol] + glutathionyl-leukotriene C4 [extracellular] + HCO3- [extracellular]. Resistance-Nodulation-Cell Division (Rnd) Tcdb:2.A.60.1.5, encoded by SLCO1B1. PMID 11076396, 14579113. Closed in the default model.
- 10-HETE [cytosol] → 10-HETE [extracellular]. Transport of W-Hydroxyl Arachidonic Acid, Diffusion, no gene assigned. Closed in the default model.
- HCO3- [cytosol] + S-glutathionyl-2-4-dinitrobenzene [cytosol] + 10-HETE [extracellular] → 10-HETE [cytosol] + HCO3- [extracellular] + S-glutathionyl-2-4-dinitrobenzene [extracellular]. Resistance-Nodulation-Cell Division (Rnd) Tcdb:2.A.60.1.5, encoded by SLCO1B1. PMID 11076396, 14579113. Closed in the default model.
- HCO3- [cytosol] + S-glutathionyl-ethacrynic acid [cytosol] + 10-HETE [extracellular] → 10-HETE [cytosol] + HCO3- [extracellular] + S-glutathionyl-ethacrynic acid [extracellular]. Resistance-Nodulation-Cell Division (Rnd) Tcdb:2.A.60.1.5, encoded by SLCO1B1. PMID 11076396, 14579113. Closed in the default model.
- LTD4 [cytosol] → LTD4 [extracellular]. MAR06251, no gene assigned. PMID 12883891, 12856180, 11023036, 1554704, 18021224, 4553030, 793184, 8725559, 8781017, 12739169. Closed in the default model.
- glutathionyl-leukotriene C4 [cytosol] + HCO3- [cytosol] + LTD4 [extracellular] → glutathionyl-leukotriene C4 [extracellular] + HCO3- [extracellular] + LTD4 [cytosol]. MAR06139, encoded by SLCO1B1. PMID 14579113, 11076396. Closed in the default model.
- LTD4 [cytosol] ⇌ LTD4 [endoplasmic reticulum]. MAR08553, no gene assigned.
- HCO3- [cytosol] + LTD4 [extracellular] + S-glutathionyl-2-4-dinitrobenzene [cytosol] → HCO3- [extracellular] + LTD4 [cytosol] + S-glutathionyl-2-4-dinitrobenzene [extracellular]. MAR06140, encoded by SLCO1B1. PMID 14579113, 11076396. Closed in the default model.
- HCO3- [cytosol] + LTD4 [extracellular] + S-glutathionyl-ethacrynic acid [cytosol] → HCO3- [extracellular] + LTD4 [cytosol] + S-glutathionyl-ethacrynic acid [extracellular]. MAR06141, encoded by SLCO1B1. PMID 14579113, 11076396. Closed in the default model.
- taurocholate [peroxisome] ⇌ taurocholate [cytosol]. Bile Acid Intracellular Transport (EC 3.2.1.26), no gene assigned.
- ATP [cytosol] + glutathionyl-leukotriene C4 [cytosol] + H2O [cytosol] → ADP [cytosol] + glutathionyl-leukotriene C4 [extracellular] + H+ [cytosol] + Pi [cytosol]. MAR05443, encoded by ABCC5.
- bilirubin [extracellular] + glutathionyl-leukotriene C4 [cytosol] + HCO3- [cytosol] → bilirubin [cytosol] + glutathionyl-leukotriene C4 [extracellular] + HCO3- [extracellular]. MAR06108, encoded by SLCO1A2 and SLCO1B3. PMID 14579113, 11076396. Closed in the default model.
- arachidonate [extracellular] + glutathionyl-leukotriene C4 [cytosol] + HCO3- [cytosol] → arachidonate [cytosol] + glutathionyl-leukotriene C4 [extracellular] + HCO3- [extracellular]. MAR06123, encoded by SLCO1B1. PMID 14579113, 11076396. Closed in the default model.
- glutathionyl-leukotriene C4 [cytosol] + HCO3- [cytosol] + leukotriene C4 [extracellular] → glutathionyl-leukotriene C4 [extracellular] + HCO3- [extracellular] + leukotriene C4 [cytosol]. MAR06126, encoded by SLCO1B1. PMID 14579113, 11076396. Closed in the default model.
- leukotriene C4 [cytosol] → leukotriene C4 [extracellular]. MAR01082, encoded by ABCC1. PMID 2753893, 10064732. Closed in the default model.
- HCO3- [cytosol] + leukotriene C4 [extracellular] + S-glutathionyl-2-4-dinitrobenzene [cytosol] → HCO3- [extracellular] + leukotriene C4 [cytosol] + S-glutathionyl-2-4-dinitrobenzene [extracellular]. MAR06127, encoded by SLCO1B1. PMID 14579113, 11076396. Closed in the default model.
- HCO3- [cytosol] + leukotriene C4 [extracellular] + S-glutathionyl-ethacrynic acid [cytosol] → HCO3- [extracellular] + leukotriene C4 [cytosol] + S-glutathionyl-ethacrynic acid [extracellular]. MAR06128, encoded by SLCO1B1. PMID 14579113, 11076396. Closed in the default model.
- HCO3- [cytosol] + leukotriene C4 [extracellular] → HCO3- [extracellular] + leukotriene C4 [cytosol]. MAR08551, encoded by SLCO1B3 or SLCO1B1. Closed in the default model.
- ATP [cytosol] + H2O [cytosol] + leukotriene C4 [extracellular] → ADP [cytosol] + H+ [cytosol] + leukotriene C4 [cytosol] + Pi [cytosol]. Leukotriene Transport by ABCa8, encoded by ABCA8. Closed in the default model.
- estrone 3-sulfate [extracellular] + glutathionyl-leukotriene C4 [cytosol] + HCO3- [cytosol] → estrone 3-sulfate [cytosol] + glutathionyl-leukotriene C4 [extracellular] + HCO3- [extracellular]. MAR06130, encoded by SLCO1B1. PMID 14579113, 11076396. Closed in the default model.
- estrone 3-sulfate [cytosol] ⇌ estrone 3-sulfate [endoplasmic reticulum]. MAR07944, no gene assigned.
- ATP [cytosol] + estrone 3-sulfate [cytosol] + H2O [cytosol] → ADP [cytosol] + estrone 3-sulfate [extracellular] + H+ [cytosol] + Pi [cytosol]. Estrone-Sulphate Transport by ABCa11, encoded by ABCC11. Closed in the default model.
- estrone 3-sulfate [extracellular] + HCO3- [cytosol] → estrone 3-sulfate [cytosol] + HCO3- [extracellular]. MAR06129, encoded by SLCO1A2 or SLCO4A1 or SLCO1B3 or SLCO1B1 or SLCO2B1 or SLCO1C1 or SLCO3A1. Closed in the default model.
- estrone 3-sulfate [extracellular] + HCO3- [cytosol] + S-glutathionyl-2-4-dinitrobenzene [cytosol] → estrone 3-sulfate [cytosol] + HCO3- [extracellular] + S-glutathionyl-2-4-dinitrobenzene [extracellular]. MAR06131, encoded by SLCO1B1. PMID 14579113, 11076396. Closed in the default model.
- estrone 3-sulfate [extracellular] + HCO3- [cytosol] + S-glutathionyl-ethacrynic acid [cytosol] → estrone 3-sulfate [cytosol] + HCO3- [extracellular] + S-glutathionyl-ethacrynic acid [extracellular]. MAR06132, encoded by SLCO1B1. PMID 14579113, 11076396. Closed in the default model.
- estrone 3-sulfate [extracellular] → estrone 3-sulfate [cytosol]. MAR06248, encoded by SLCO2B1. PMID 12883891, 12856180, 11023036, 1554704, 18021224, 4553030, 793184, 8725559, 8781017, 12739169.
- estrone 3-sulfate [extracellular] + 2 Na+ [extracellular] → estrone 3-sulfate [cytosol] + 2 Na+ [cytosol]. MAR07946, encoded by SLC10A1 or SLC10A2. Closed in the default model.
- ATP [cytosol] + estrone 3-sulfate [extracellular] + H2O [cytosol] → ADP [cytosol] + estrone 3-sulfate [cytosol] + H+ [cytosol] + Pi [cytosol]. Estrone-Sulphate Transport by ABCa8, encoded by ABCA8. Closed in the default model.
- dehydroepiandrosterone sulfate [extracellular] + glutathionyl-leukotriene C4 [cytosol] + HCO3- [cytosol] → dehydroepiandrosterone sulfate [cytosol] + glutathionyl-leukotriene C4 [extracellular] + HCO3- [extracellular]. MAR06133, encoded by SLCO1B1. PMID 14579113, 11076396. Closed in the default model.
- dehydroepiandrosterone sulfate [cytosol] ⇌ dehydroepiandrosterone sulfate [endoplasmic reticulum]. MAR07951, no gene assigned.
- ATP [cytosol] + dehydroepiandrosterone sulfate [cytosol] + H2O [cytosol] → ADP [cytosol] + dehydroepiandrosterone sulfate [extracellular] + H+ [cytosol] + Pi [cytosol]. Dhea Transport by ABCa11, encoded by ABCC11. Closed in the default model.
- dehydroepiandrosterone sulfate [extracellular] + HCO3- [cytosol] + S-glutathionyl-2-4-dinitrobenzene [cytosol] → dehydroepiandrosterone sulfate [cytosol] + HCO3- [extracellular] + S-glutathionyl-2-4-dinitrobenzene [extracellular]. MAR06134, encoded by SLCO1B1. PMID 14579113, 11076396. Closed in the default model.
- dehydroepiandrosterone sulfate [extracellular] + HCO3- [cytosol] + S-glutathionyl-ethacrynic acid [cytosol] → dehydroepiandrosterone sulfate [cytosol] + HCO3- [extracellular] + S-glutathionyl-ethacrynic acid [extracellular]. MAR06135, encoded by SLCO1B1. PMID 14579113, 11076396. Closed in the default model.
- dehydroepiandrosterone sulfate [extracellular] → dehydroepiandrosterone sulfate [cytosol]. MAR06249, encoded by ABCC11 or SLCO2B1. PMID 12883891, 12856180, 11023036, 1554704, 18021224, 4553030, 793184, 8725559, 8781017, 12739169.
- dehydroepiandrosterone sulfate [extracellular] + HCO3- [cytosol] → dehydroepiandrosterone sulfate [cytosol] + HCO3- [extracellular]. MAR08847, encoded by SLCO1A2 or SLCO1B3 or SLCO1B1 or SLCO2B1. Closed in the default model.
- glutathionyl-leukotriene C4 [cytosol] + HCO3- [cytosol] + thromboxane B2 [extracellular] → glutathionyl-leukotriene C4 [extracellular] + HCO3- [extracellular] + thromboxane B2 [cytosol]. MAR06145, encoded by SLCO1B1. PMID 14579113, 11076396. Closed in the default model.
- thromboxane B2 [cytosol] → thromboxane B2 [extracellular]. MAR06253, encoded by SLC22A10. PMID 12883891, 12856180, 11023036, 1554704, 18021224, 4553030, 793184, 8725559, 8781017, 12739169. Closed in the default model.
- HCO3- [cytosol] + S-glutathionyl-2-4-dinitrobenzene [cytosol] + thromboxane B2 [extracellular] → HCO3- [extracellular] + S-glutathionyl-2-4-dinitrobenzene [extracellular] + thromboxane B2 [cytosol]. MAR06146, encoded by SLCO1B1. PMID 14579113, 11076396. Closed in the default model.
- thromboxane B2 [cytosol] ⇌ thromboxane B2 [endoplasmic reticulum]. Transport of Thromboxane B2, no gene assigned.
- ATP [cytosol] + H2O [cytosol] + thromboxane B2 [cytosol] → ADP [cytosol] + H+ [cytosol] + Pi [cytosol] + thromboxane B2 [extracellular]. Transport of Thromboxane B2, no gene assigned. PMID 15070098. Closed in the default model.
- HCO3- [cytosol] + S-glutathionyl-ethacrynic acid [cytosol] + thromboxane B2 [extracellular] → HCO3- [extracellular] + S-glutathionyl-ethacrynic acid [extracellular] + thromboxane B2 [cytosol]. MAR06147, encoded by SLCO1B1. PMID 14579113, 11076396. Closed in the default model.
- glutathionyl-leukotriene C4 [cytosol] + HCO3- [cytosol] + prostaglandin D2 [extracellular] → glutathionyl-leukotriene C4 [extracellular] + HCO3- [extracellular] + prostaglandin D2 [cytosol]. MAR06184, encoded by SLCO1B1. PMID 14579113, 11076396. Closed in the default model.
- glutathionyl-leukotriene C4 [cytosol] + HCO3- [cytosol] + prostaglandin F2alpha [extracellular] → glutathionyl-leukotriene C4 [extracellular] + HCO3- [extracellular] + prostaglandin F2alpha [cytosol]. MAR06199, encoded by SLCO1B1. PMID 14579113, 11076396. Closed in the default model.
- glutathionyl-leukotriene C4 [cytosol] + HCO3- [cytosol] + Chenodeoxycholate [extracellular] → glutathionyl-leukotriene C4 [extracellular] + HCO3- [extracellular] + Chenodeoxycholate [cytosol]. Resistance-Nodulation-Cell Division (Rnd) Tcdb:2.A.60.1.14, encoded by SLCO1A2. PMID 11076394, 11076396, 14579113. Closed in the default model.
- ATP [cytosol] + H2O [cytosol] + Chenodeoxycholate [cytosol] → ADP [cytosol] + H+ [cytosol] + Pi [cytosol] + Chenodeoxycholate [extracellular]. ATP-Binding Cassette (ABC) Tcdb:3.A.1.208.2, encoded by ABCC2. PMID 14716480, 15209530, 15297262. Closed in the default model.
- 2 Na+ [extracellular] + Chenodeoxycholate [extracellular] → 2 Na+ [cytosol] + Chenodeoxycholate [cytosol]. Glycoside-Pentoside-Hexuronide (Gph):Cation Symporter Tcdb:2.A.28.1.1, encoded by SLC10A1. PMID 11076396, 11819755, 17404808, 6384004. Closed in the default model.
- Chenodeoxycholate [cytosol] → Chenodeoxycholate [endoplasmic reticulum]. Facilitated Diffusion, no gene assigned. PMID 15975683. Closed in the default model.
- PAPS + Chenodeoxycholate → H+ + PAP + sulfochenodeoxycholate in the cytosol. Formation of Sulfochenodeoxycholate, encoded by SULT2A1. PMID 19131563, 16949895. Closed in the default model.
- HCO3- [cytosol] + S-glutathionyl-2-4-dinitrobenzene [cytosol] + Chenodeoxycholate [extracellular] → HCO3- [extracellular] + S-glutathionyl-2-4-dinitrobenzene [extracellular] + Chenodeoxycholate [cytosol]. Resistance-Nodulation-Cell Division (Rnd) Tcdb:2.A.60.1.14, encoded by SLCO1A2. PMID 11076394, 11076396, 14579113. Closed in the default model.
- HCO3- [cytosol] + S-glutathionyl-ethacrynic acid [cytosol] + Chenodeoxycholate [extracellular] → HCO3- [extracellular] + S-glutathionyl-ethacrynic acid [extracellular] + Chenodeoxycholate [cytosol]. Resistance-Nodulation-Cell Division (Rnd) Tcdb:2.A.60.1.14, encoded by SLCO1A2. PMID 11076394, 11076396, 14579113.
- succinate [cytosol] + sulfite [mitochondria] ⇌ succinate [mitochondria] + sulfite [cytosol]. MAR04864, encoded by SLC25A10. PMID 14598172, 10585886, 4424886, 4441366, 5099217, 8329439.
- fumarate [cytosol] + succinate [mitochondria] → fumarate [mitochondria] + succinate [cytosol]. MAR04854, encoded by SLC25A10. PMID 14598172, 17173541, 18406340, 10585886, 4424886, 4441366, 5099217, 8329439. Closed in the default model.
- Pi [mitochondria] + succinate [cytosol] → Pi [cytosol] + succinate [mitochondria]. MAR04862, encoded by SLC25A10. PMID 14598172, 10585886, 4424886, 4441366, 5099217, 8329439. Closed in the default model.
- succinate [cytosol] + sulfate [mitochondria] → succinate [mitochondria] + sulfate [cytosol]. MAR04863, encoded by SLC25A10. PMID 14598172, 10585886, 4424886, 4441366, 5099217, 8329439. Closed in the default model.
- succinate [cytosol] ⇌ succinate [peroxisome]. MAR06987, no gene assigned.
- malate [cytosol] + Pi [mitochondria] → malate [mitochondria] + Pi [cytosol]. MAR04865, encoded by SLC25A10. PMID 14598172, 10585886, 4424886, 4441366, 5099217, 8329439. Closed in the default model.
- malate [cytosol] + sulfate [mitochondria] → malate [mitochondria] + sulfate [cytosol]. MAR04867, encoded by SLC25A10. PMID 14598172, 10585886, 4424886, 4441366, 5099217, 8329439. Closed in the default model.
- malate [cytosol] + sulfite [mitochondria] → malate [mitochondria] + sulfite [cytosol]. MAR04868, encoded by SLC25A10. PMID 14598172, 10585886, 4424886, 4441366, 5099217, 8329439. Closed in the default model.
- malate [cytosol] + thiosulfate [mitochondria] → malate [mitochondria] + thiosulfate [cytosol]. MAR06522, encoded by SLC25A10. Closed in the default model.
- malate [extracellular] ⇌ malate [cytosol]. Transport of L-Malate, no gene assigned.
- AKG [cytosol] + 4-hydroxy-2-quinolinecarboxylic acid [extracellular] → 4-hydroxy-2-quinolinecarboxylic acid [cytosol] + AKG [extracellular]. Transport of Kynurenic Acid, encoded by SLC22A8 or SLC22A6. Closed in the default model.
- 4-hydroxy-2-quinolinecarboxylic acid [extracellular] ⇌ 4-hydroxy-2-quinolinecarboxylic acid [cytosol]. Transport of Kynurenic Acid, no gene assigned.
- AKG [cytosol] + 5-hydroxytryptophol [extracellular] ⇌ 5-hydroxytryptophol [cytosol] + AKG [extracellular]. Transport by Oat1/Oat3 into Extracellular Space, encoded by SLC22A8 or SLC22A6. PMID 14737013.
- L-2-aminoadipate [extracellular] ⇌ L-2-aminoadipate [cytosol]. Transport of L-2-Aminoadipate, no gene assigned.
- acetoacetate [cytosol] + H+ [cytosol] → acetoacetate [mitochondria] + H+ [mitochondria]. MAR04977, encoded by SLC16A1. PMID 12739169, 18305372.
- acetoacetate [cytosol] → acetoacetate [peroxisome]. Acetoacetate Intracellular Transport Unknown Mechanism (EC 2.3.1.16), no gene assigned. Closed in the default model.
- Na+ [extracellular] + pyruvate [extracellular] → Na+ [cytosol] + pyruvate [cytosol]. Pyruvate Transport by Smct1, encoded by SLC5A8. Closed in the default model.
- 2-hydroxybutyrate [cytosol] + retinoate [extracellular] → 2-hydroxybutyrate [extracellular] + retinoate [cytosol]. MAR06013, encoded by SLC16A8 or SLC16A6 or SLC16A7 or SLC16A3 or SLC16A1 or SLC16A4 or SLC16A5. PMID 12739169. Closed in the default model.
- (R)-3-hydroxybutanoate [cytosol] + retinoate [extracellular] → (R)-3-hydroxybutanoate [extracellular] + retinoate [cytosol]. MAR06053, encoded by SLC16A8 or SLC16A6 or SLC16A7 or SLC16A3 or SLC16A1 or SLC16A4 or SLC16A5. PMID 12739169. Closed in the default model.
- (R)-3-hydroxybutanoate [cytosol] + H+ [cytosol] → (R)-3-hydroxybutanoate [mitochondria] + H+ [mitochondria]. MAR05016, encoded by SLC16A1. PMID 12739169, 18305372.
- (R)-3-hydroxybutanoate [mitochondria] + H+ [inner mitochondria] → (R)-3-hydroxybutanoate [cytosol] + H+ [mitochondria]. MAR05015, no gene assigned.
- folate [extracellular] + HCO3- [cytosol] → folate [cytosol] + HCO3- [extracellular]. Folate Transport by OATP, encoded by SLCO1A2 or SLCO1B1. Closed in the default model.
- hydroxide [extracellular] + THF [cytosol] ⇌ hydroxide [cytosol] + THF [extracellular]. MAR07685, encoded by SLC19A1. PMID 9602167.
- hydroxide [cytosol] + thiamin-P [extracellular] ⇌ hydroxide [extracellular] + thiamin-P [cytosol]. MAR07686, encoded by SLC19A1. PMID 9602167.
- 3 hydroxide [extracellular] + thiamin-PPP [cytosol] → 3 hydroxide [cytosol] + thiamin-PPP [extracellular]. MAR07687, encoded by SLC19A1. PMID 9602167.
- hydroxide [cytosol] + thiamin-P [mitochondria] → hydroxide [mitochondria] + thiamin-P [cytosol]. MAR08745, no gene assigned. Closed in the default model.
- H2O [cytosol] + thiamin-P [extracellular] ⇌ H2O [extracellular] + thiamin-P [cytosol]. Thiamine Monophosphate Transport in via Anion Antiport, encoded by SLC19A1. PMID 10542220, 14770311.
- H2O [mitochondria] + thiamin-P [cytosol] ⇌ H2O [cytosol] + thiamin-P [mitochondria]. Thiamine Monophosphate Transport, Mitochondrial, no gene assigned. PMID 12014993, 9755848.
- 20alpha-hydroxy-4-pregnen-3-one [extracellular] + hydroxide [cytosol] ⇌ 20alpha-hydroxy-4-pregnen-3-one [cytosol] + hydroxide [extracellular]. Hydroxyprogesterone Transport, Antiport, encoded by SLC19A1. PMID 17687501.
- 20alpha-hydroxy-4-pregnen-3-one [cytosol] ⇌ 20alpha-hydroxy-4-pregnen-3-one [extracellular]. MAR07977, no gene assigned.
- 20alpha-hydroxy-4-pregnen-3-one [extracellular] + ATP [cytosol] + H2O [cytosol] + Na+ [extracellular] → 20alpha-hydroxy-4-pregnen-3-one [cytosol] + ADP [cytosol] + H+ [cytosol] + Na+ [cytosol] + Pi [cytosol]. Hydroxyprogesterone Transport, Active, no gene assigned. PMID 14980004. Closed in the default model.
- 4-coumarate [cytosol] + hydroxide [extracellular] ⇌ hydroxide [cytosol] + 4-coumarate [extracellular]. Transport of Trans-4-Coumarate, Extracellular, encoded by SLC22A11. PMID 21538853, 17229912.
- hydroxide [cytosol] + 5,10-methylene-THF [extracellular] ⇌ 5,10-methylene-THF [cytosol] + hydroxide [extracellular]. Transport by Rfc into Extracellular Space, encoded by SLC19A1. PMID 12852262.
- 5,10-methylene-THF [cytosol] ⇌ 5,10-methylene-THF [mitochondria]. MAR03950, no gene assigned.
- 5,10-methylene-THF [cytosol] + ATP [cytosol] + H2O [cytosol] → ADP [cytosol] + H+ [cytosol] + Pi [cytosol] + 5,10-methylene-THF [extracellular]. Transport by ABCa11 into Extracellular Space, encoded by ABCB4 or ABCC2 or ABCC1 or ABCC5 or ABCG2 or ABCC11 or ABCC4. PMID 21568705. Closed in the default model.
- H+ [extracellular] + 5,10-methylene-THF [extracellular] → 5,10-methylene-THF [cytosol] + H+ [cytosol]. Transport by Pcet into Extracellular Space, encoded by SLC46A1. PMID 24653705, 23609145. Closed in the default model.
- 5,10-methylene-THF [extracellular] → 5,10-methylene-THF [cytosol]. Transport by Folr into Extracellular Space (EC 3.6.3.44), encoded by FOLR1 or FOLR3 or FOLR2. PMID 21568705. Closed in the default model.
- H2O [cytosol] + THF [extracellular] ⇌ H2O [extracellular] + THF [cytosol]. Tetrahydrofolate Transport via Anion Antiport, encoded by SLC19A1. PMID 11375437, 14770311.
- THF [cytosol] → THF [mitochondria]. MAR03952, no gene assigned. Closed in the default model.
- THF [cytosol] ⇌ THF [lysosome]. MAR08134, no gene assigned.
- chloride [extracellular] + Na+ [extracellular] → chloride [cytosol] + Na+ [cytosol]. MAR06524, encoded by SLC12A3. Closed in the default model.
- chloride [extracellular] + HCO3- [cytosol] → chloride [cytosol] + HCO3- [extracellular]. MAR06525, encoded by SLC4A1 or CELSR3 or SLC26A4 or SLC26A3 or SLC4A9 or SLC4A3 or SLC4A2. Closed in the default model.
- 2 chloride [extracellular] + Na+ [extracellular] + NH4+ [extracellular] → 2 chloride [cytosol] + Na+ [cytosol] + NH4+ [cytosol]. MAR06526, encoded by SLC12A2 or SLC12A1.
- chloride [extracellular] + NH4+ [extracellular] → chloride [cytosol] + NH4+ [cytosol]. MAR06527, encoded by SLC12A7 or SLC12A4 or SLC12A6.
- 2 chloride [extracellular] + HCO3- [cytosol] → 2 chloride [cytosol] + HCO3- [extracellular]. MAR06532, encoded by SLC4A8 or SLC4A10 or SLC26A6. Closed in the default model.
- chloride [extracellular] + 2 HCO3- [cytosol] → chloride [cytosol] + 2 HCO3- [extracellular]. MAR06534, encoded by SLC26A8 or SLC26A7 or SLC26A2 or SLC26A9. Closed in the default model.
- chloride [extracellular] + 2 iodide [cytosol] → chloride [cytosol] + 2 iodide [extracellular]. MAR08671, encoded by SLC26A4. Closed in the default model.
- iodide [extracellular] + Na+ [extracellular] → iodide [cytosol] + Na+ [cytosol]. MAR06989, encoded by SLC5A5. Closed in the default model.
- iodide [cytosol] → iodide [extracellular]. MAR07739, encoded by SLC5A8. Closed in the default model.
- iodide [extracellular] + 2 Na+ [extracellular] → iodide [cytosol] + 2 Na+ [cytosol]. MAR08924, encoded by SLC5A5. Closed in the default model.
- iodide [cytosol] ⇌ iodide [endoplasmic reticulum]. MAR06990, no gene assigned.
- alanine [extracellular] + chloride [extracellular] + 2 Na+ [extracellular] → alanine [cytosol] + chloride [cytosol] + 2 Na+ [cytosol]. MAR09591, encoded by SLC6A9 or SLC6A14. Closed in the default model.
- alanine [cytosol] + glycine [extracellular] ⇌ alanine [extracellular] + glycine [cytosol]. MAR05458, encoded by SLC7A5 or SLC7A10 or SLC3A2. PMID 14770309, 14770310.
- alanine [extracellular] → alanine [cytosol]. MAR05077, encoded by (SLC7A8 and SLC3A2) or SLC7A2 or SLC7A5 or SLC36A1 or SLC7A10 or SLC7A1 or SLC43A1 or SLC7A7 or SLC7A3 or SLC43A2. PMID 12930836, 16288981, 911815, 10049700, 10574970, 11389679, 11557028, 11564694, 12824232, 14574404. Closed in the default model.
- alanine [cytosol] + glutamine [extracellular] ⇌ alanine [extracellular] + glutamine [cytosol]. MAR05473, encoded by SLC7A5 or SLC7A10 or SLC3A2. PMID 14770309, 14770310.
- alanine [extracellular] + Na+ [extracellular] → alanine [cytosol] + Na+ [cytosol]. MAR05305, encoded by SLC7A2 or SLC6A15 or SLC1A5 or SLC38A1 or SLC1A4 or SLC38A2 or SLC38A4 or SLC7A1 or SLC7A3 or SLC6A19 or SLC6A14. PMID 12845534, 10823827, 11452978, 15632147. Closed in the default model.
- alanine [cytosol] + serine [extracellular] ⇌ alanine [extracellular] + serine [cytosol]. MAR05474, encoded by SLC7A5. PMID 14770309, 14770310.
- alanine [extracellular] + H+ [cytosol] + 2 Na+ [extracellular] → alanine [cytosol] + H+ [extracellular] + 2 Na+ [cytosol]. MAR05307, encoded by SLC38A5 or SLC38A3.
- alanine [cytosol] + methionine [extracellular] ⇌ alanine [extracellular] + methionine [cytosol]. MAR05475, encoded by SLC7A5. PMID 14770309, 14770310.
- alanine [cytosol] + tryptophan [extracellular] ⇌ alanine [extracellular] + tryptophan [cytosol]. MAR05476, encoded by SLC7A5. PMID 14770309, 14770310.
- alanine [cytosol] + phenylalanine [extracellular] ⇌ alanine [extracellular] + phenylalanine [cytosol]. MAR05477, encoded by SLC7A5. PMID 14770309, 14770310.
- alanine [cytosol] + tyrosine [extracellular] ⇌ alanine [extracellular] + tyrosine [cytosol]. MAR05478, encoded by SLC7A5. PMID 14770309, 14770310.
- alanine [cytosol] + cysteine [extracellular] ⇌ alanine [extracellular] + cysteine [cytosol]. MAR05479, encoded by SLC7A5. PMID 14770309, 14770310.
- alanine [cytosol] + leucine [extracellular] ⇌ alanine [extracellular] + leucine [cytosol]. MAR05480, encoded by SLC7A5. PMID 14770309, 14770310.
- alanine [cytosol] + proline [extracellular] ⇌ alanine [extracellular] + proline [cytosol]. MAR05481, encoded by SLC7A5. PMID 14770309, 14770310.
- alanine [cytosol] + asparagine [extracellular] ⇌ alanine [extracellular] + asparagine [cytosol]. MAR05482, encoded by SLC7A5. PMID 14770309, 14770310.
- alanine [cytosol] + valine [extracellular] ⇌ alanine [extracellular] + valine [cytosol]. MAR05483, encoded by SLC7A5. PMID 14770309, 14770310.
- alanine [cytosol] + threonine [extracellular] ⇌ alanine [extracellular] + threonine [cytosol]. MAR05484, encoded by SLC7A5. PMID 14770309, 14770310.
- alanine [cytosol] + homoserine [extracellular] ⇌ alanine [extracellular] + homoserine [cytosol]. MAR05485, encoded by SLC7A5. PMID 14770309, 14770310.
- alanine [cytosol] + isoleucine [extracellular] ⇌ alanine [extracellular] + isoleucine [cytosol]. MAR05486, encoded by SLC7A5. PMID 14770309, 14770310.
- alanine [extracellular] + glycine [cytosol] + Na+ [extracellular] → alanine [cytosol] + glycine [extracellular] + Na+ [cytosol]. MAR05602, encoded by SLC7A6 or SLC7A5. PMID 14770309, 14770310.
- alanine [cytosol] + glycine [extracellular] + Na+ [extracellular] → alanine [extracellular] + glycine [cytosol] + Na+ [cytosol]. MAR05587, encoded by SLC7A6 or SLC7A5. PMID 14770309, 14770310.
- alanine [extracellular] + glutamine [cytosol] + Na+ [extracellular] → alanine [cytosol] + glutamine [extracellular] + Na+ [cytosol]. MAR05603, encoded by SLC7A6 or SLC1A5. PMID 14770309, 14770310.
- alanine [cytosol] + glutamine [extracellular] + Na+ [extracellular] → alanine [extracellular] + glutamine [cytosol] + Na+ [cytosol]. MAR05618, encoded by SLC7A6 or SLC1A5. PMID 14770309, 14770310.
- alanine [extracellular] + Na+ [extracellular] + serine [cytosol] → alanine [cytosol] + Na+ [cytosol] + serine [extracellular]. MAR05604, encoded by SLC7A6 or SLC1A5 or SLC1A4. PMID 14770309, 14770310.
- alanine [cytosol] + Na+ [extracellular] + serine [extracellular] → alanine [extracellular] + Na+ [cytosol] + serine [cytosol]. MAR05633, encoded by SLC7A6 or SLC1A5 or SLC1A4. PMID 14770309, 14770310.
- alanine [extracellular] + methionine [cytosol] + Na+ [extracellular] → alanine [cytosol] + methionine [extracellular] + Na+ [cytosol]. MAR05605, encoded by SLC7A6 or SLC7A5. PMID 14770309, 14770310.
- alanine [cytosol] + methionine [extracellular] + Na+ [extracellular] → alanine [extracellular] + methionine [cytosol] + Na+ [cytosol]. MAR05648, encoded by SLC7A6 or SLC7A5. PMID 14770309, 14770310.
- alanine [extracellular] + Na+ [extracellular] + tryptophan [cytosol] → alanine [cytosol] + Na+ [cytosol] + tryptophan [extracellular]. MAR05606, encoded by SLC7A6 or SLC7A5. PMID 14770309, 14770310.
- alanine [cytosol] + Na+ [extracellular] + tryptophan [extracellular] → alanine [extracellular] + Na+ [cytosol] + tryptophan [cytosol]. MAR05663, encoded by SLC7A6 or SLC7A5. PMID 14770309, 14770310.
- alanine [extracellular] + Na+ [extracellular] + phenylalanine [cytosol] → alanine [cytosol] + Na+ [cytosol] + phenylalanine [extracellular]. MAR05607, encoded by SLC7A6 or SLC7A5. PMID 14770309, 14770310.
- alanine [cytosol] + Na+ [extracellular] + phenylalanine [extracellular] → alanine [extracellular] + Na+ [cytosol] + phenylalanine [cytosol]. MAR05678, encoded by SLC7A6. PMID 14770309, 14770310.
- alanine [extracellular] + Na+ [extracellular] + tyrosine [cytosol] → alanine [cytosol] + Na+ [cytosol] + tyrosine [extracellular]. MAR05608, encoded by SLC7A6 or SLC7A5. PMID 14770309, 14770310.
- alanine [cytosol] + Na+ [extracellular] + tyrosine [extracellular] → alanine [extracellular] + Na+ [cytosol] + tyrosine [cytosol]. MAR05693, encoded by SLC7A6. PMID 14770309, 14770310.
- alanine [extracellular] + cysteine [cytosol] + Na+ [extracellular] → alanine [cytosol] + cysteine [extracellular] + Na+ [cytosol]. MAR05609, encoded by SLC7A6 or SLC1A5 or SLC1A4. PMID 14770309, 14770310.
- alanine [cytosol] + cysteine [extracellular] + Na+ [extracellular] → alanine [extracellular] + cysteine [cytosol] + Na+ [cytosol]. MAR05708, encoded by SLC7A6 or SLC1A5 or SLC1A4. PMID 14770309, 14770310.
- alanine [extracellular] + leucine [cytosol] + Na+ [extracellular] → alanine [cytosol] + leucine [extracellular] + Na+ [cytosol]. MAR05610, encoded by SLC7A6 or SLC7A5. PMID 14770309, 14770310.
- alanine [cytosol] + leucine [extracellular] + Na+ [extracellular] → alanine [extracellular] + leucine [cytosol] + Na+ [cytosol]. MAR05723, encoded by SLC7A6. PMID 14770309, 14770310.
- alanine [extracellular] + Na+ [extracellular] + proline [cytosol] → alanine [cytosol] + Na+ [cytosol] + proline [extracellular]. MAR05611, encoded by SLC7A6 or SLC7A5. PMID 14770309, 14770310.
- alanine [cytosol] + Na+ [extracellular] + proline [extracellular] → alanine [extracellular] + Na+ [cytosol] + proline [cytosol]. MAR05738, encoded by SLC7A6. PMID 14770309, 14770310.
- alanine [extracellular] + asparagine [cytosol] + Na+ [extracellular] → alanine [cytosol] + asparagine [extracellular] + Na+ [cytosol]. MAR05612, encoded by SLC7A6 or SLC1A5. PMID 14770309, 14770310.
- alanine [cytosol] + asparagine [extracellular] + Na+ [extracellular] → alanine [extracellular] + asparagine [cytosol] + Na+ [cytosol]. MAR05753, encoded by SLC7A6 or SLC1A5. PMID 14770309, 14770310.
- alanine [extracellular] + Na+ [extracellular] + valine [cytosol] → alanine [cytosol] + Na+ [cytosol] + valine [extracellular]. MAR05613, encoded by SLC7A6 or SLC7A5. PMID 14770309, 14770310.
- alanine [cytosol] + Na+ [extracellular] + valine [extracellular] → alanine [extracellular] + Na+ [cytosol] + valine [cytosol]. MAR05768, encoded by SLC7A6. PMID 14770309, 14770310.
- alanine [extracellular] + Na+ [extracellular] + threonine [cytosol] → alanine [cytosol] + Na+ [cytosol] + threonine [extracellular]. MAR05614, encoded by SLC7A6 or SLC1A5 or SLC1A4. PMID 14770309, 14770310.
- alanine [cytosol] + Na+ [extracellular] + threonine [extracellular] → alanine [extracellular] + Na+ [cytosol] + threonine [cytosol]. MAR05783, encoded by SLC7A6 or SLC1A5 or SLC1A4. PMID 14770309, 14770310.
- alanine [extracellular] + homoserine [cytosol] + Na+ [extracellular] → alanine [cytosol] + homoserine [extracellular] + Na+ [cytosol]. MAR05615, encoded by SLC7A6 or SLC7A5. PMID 14770309, 14770310.
- alanine [cytosol] + homoserine [extracellular] + Na+ [extracellular] → alanine [extracellular] + homoserine [cytosol] + Na+ [cytosol]. MAR05798, encoded by SLC7A6. PMID 14770309, 14770310.
- alanine [extracellular] + isoleucine [cytosol] + Na+ [extracellular] → alanine [cytosol] + isoleucine [extracellular] + Na+ [cytosol]. MAR05616, encoded by SLC7A6 or SLC7A5. PMID 14770309, 14770310.
- alanine [cytosol] + isoleucine [extracellular] + Na+ [extracellular] → alanine [extracellular] + isoleucine [cytosol] + Na+ [cytosol]. MAR05813, encoded by SLC7A6. PMID 14770309, 14770310.
- alanine [extracellular] + lysine [cytosol] + Na+ [extracellular] → alanine [cytosol] + lysine [extracellular] + Na+ [cytosol]. MAR05832, encoded by SLC7A6. PMID 14770309, 14770310.
- alanine [cytosol] + lysine [extracellular] → alanine [extracellular] + lysine [cytosol]. MAR05908, encoded by SLC7A9 and SLC7A6 and SLC3A1. PMID 14770309, 14770310.
- alanine [extracellular] + arginine [cytosol] + Na+ [extracellular] → alanine [cytosol] + arginine [extracellular] + Na+ [cytosol]. MAR05833, encoded by SLC7A6. PMID 14770309, 14770310.
- alanine [cytosol] + arginine [extracellular] → alanine [extracellular] + arginine [cytosol]. MAR05924, encoded by SLC7A9 and SLC7A6 and SLC3A1. PMID 14770309, 14770310.
- alanine [extracellular] + Na+ [extracellular] + ornithine [cytosol] → alanine [cytosol] + Na+ [cytosol] + ornithine [extracellular]. MAR05834, encoded by SLC7A6. PMID 14770309, 14770310.
- alanine [cytosol] + ornithine [extracellular] → alanine [extracellular] + ornithine [cytosol]. MAR05940, encoded by SLC7A9 and SLC7A6 and SLC3A1. PMID 14770309, 14770310.
- alanine [extracellular] + histidine [cytosol] + Na+ [extracellular] → alanine [cytosol] + histidine [extracellular] + Na+ [cytosol]. MAR05835, encoded by SLC7A6. PMID 14770309, 14770310.
- alanine [cytosol] + histidine [extracellular] → alanine [extracellular] + histidine [cytosol]. MAR05956, encoded by SLC7A9 and SLC7A6 and SLC3A1. PMID 14770309, 14770310.
- alanine [extracellular] + citrulline [cytosol] + Na+ [extracellular] → alanine [cytosol] + citrulline [extracellular] + Na+ [cytosol]. MAR05836, encoded by SLC7A6. PMID 14770309, 14770310.
- alanine [cytosol] + citrulline [extracellular] → alanine [extracellular] + citrulline [cytosol]. MAR05972, encoded by SLC7A9 and SLC7A6 and SLC3A1. PMID 14770309, 14770310.
- alanine [extracellular] + H+ [extracellular] → alanine [cytosol] + H+ [cytosol]. MAR06372, encoded by SLC36A1 or SLC36A4 or SLC36A3 or SLC36A2. PMID 12748860. Closed in the default model.
- alanine [cytosol] → alanine [mitochondria]. MAR05113, encoded by SFXN1. PMID 30442778.
- alanine [cytosol] → alanine [peroxisome]. MAR04790, no gene assigned. Closed in the default model.
- alanine [lysosome] + H+ [lysosome] ⇌ alanine [cytosol] + H+ [cytosol]. L-Alanine Reversible Transport via Proton Symport, Lysosomal, encoded by SLC36A1. PMID 11390972, 11959859.
- alanine [cytosol] + cystine [extracellular] → alanine [extracellular] + cystine [cytosol]. Transport of L-Cystine in Exchange of L-Alanine by B0, +At Transporter, encoded by SLC7A9 and SLC3A1. PMID 10958334, 19184091, 18195088, 11546643. Closed in the default model.
- alanine [extracellular] + H+ [cytosol] + Na+ [extracellular] → alanine [cytosol] + H+ [extracellular] + Na+ [cytosol]. MAR09605, encoded by SLC38A5.
- alanine [extracellular] + arginine [cytosol] + H+ [extracellular] → alanine [cytosol] + arginine [extracellular] + H+ [cytosol]. Transport of Alanine by Y+Lat1 Or Y+Lat2 with Symporter of H, encoded by (SLC7A6 and SLC3A2) or (SLC7A7 and SLC3A2). PMID 11546643, 18195088.
- arginine [extracellular] → arginine [cytosol]. MAR05068, encoded by SLC7A2 or SLC38A4 or SLC7A1 or SLC7A3. PMID 17466261, 7718542, 10049700, 10072483, 10391915, 10574970, 11004451, 11311135, 11389679, 11557028, 11564694, 11742812, 11827462, 12117417, 12824232, 14574404, 14770310, 7690540, 9751058, 9759917, 12883891, 16288981, 1904693, 4424190, 6432599, 9868191, 15465786, 16082501. Closed in the default model.

Subsystem: Transport reactions